Streptomycin biosynthesis in Coraliomargarita akajimensis DSM 45221
Subsystem of KBase model GCF_000025905.1, a genome-scale metabolic model of Coraliomargarita akajimensis DSM 45221. It holds 7 reactions and 11 genes.
The model file names no subsystems; reactions are grouped by the subsystem or pathway that their identifiers have in BiGG, VMH, KEGG or MetaCyc, so a group may be only a fragment of its pathway.

1. 1D-myo-Inositol 3-phosphate phosphohydrolase, EC 3.1.3.25
   H2O + Inositol 3-phosphate -> Phosphate + L-Inositol  (cytosol)
   Genes: CAKA_RS01140 and CAKA_RS08775

2. myo-Inositol:NAD+ 2-oxidoreductase, EC 1.1.1.18
   NAD + L-Inositol <-> NADH + H+ + 2-Inosose  (cytosol)
   Genes: CAKA_RS03070 and CAKA_RS04645 and CAKA_RS04650 and CAKA_RS00395

3. ATP:D-glucose 6-phosphotransferase, EC 2.7.1.1, 2.7.1.2
   ATP + D-Glucose <-> ADP + H+ + D-glucose-6-phosphate  (cytosol)
   Genes: CAKA_RS08530

4. dTDP-6-deoxy-L-mannose:NADP+ 4-oxidoreductase, EC 1.1.1.133
   NADP + dTDP-rhamnose <-> NADPH + H+ + dTDP-4-oxo-L-rhamnose  (cytosol)
   Genes: CAKA_RS12075

5. dTDP-4-dehydro-6-deoxy-D-glucose 3,5-epimerase, EC 5.1.3.13
   dTDP-4-oxo-6-deoxy-D-glucose <-> dTDP-4-oxo-L-rhamnose  (cytosol)
   Genes: CAKA_RS01925

6. dTTP:alpha-D-glucose-1-phosphate thymidylyltransferase, EC 2.7.7.24
   Glucose-1-phosphate + TTP -> PPi + dTDPglucose  (cytosol)

7. dTDPglucose 4,6-hydro-lyase, EC 4.2.1.46
   dTDPglucose -> H2O + dTDP-4-oxo-6-deoxy-D-glucose  (cytosol)
   Genes: CAKA_RS09925 and CAKA_RS12690

Genes: CAKA_RS01925, CAKA_RS09925, CAKA_RS12690, CAKA_RS03070, CAKA_RS04645, CAKA_RS04650, CAKA_RS00395, CAKA_RS01140, CAKA_RS08775, CAKA_RS08530, CAKA_RS12075